Model Exported from COBRA Toolbox (hongzhonglu/yeast_GEM_multi_omics_analysis): Pentose phosphate pathway
Organism: Saccharomyces cerevisiae S288C
15 reactions and 20 genes.

reaction | equation | compartment | EC | gene rule | PMID
deoxyribokinase | 2-deoxy-D-ribose + ATP -> 2-deoxy-D-ribose 5-phosphate + ADP + H+ | cytoplasm | - | RBK1 | -
phosphoglucomutase | D-glucose 6-phosphate <-> D-glucose 1-phosphate | cytoplasm | - | PGM2 or PGM1 | -
phosphopentomutase | alpha-D-ribose 1-phosphate(2-) <-> ribose-5-phosphate | cytoplasm | - | PGM1 or PGM2 or PRM15 | -
phosphoribosylpyrophosphate synthetase | ATP + ribose-5-phosphate -> AMP + H+ + PRPP | cytoplasm | - | (PRS1 and PRS2) or (PRS1 and PRS3) or (PRS1 and PRS4) or (PRS2 and PRS5) or (PRS4 and PRS5) | -
ribose-5-phosphate isomerase | D-ribulose 5-phosphate <-> ribose-5-phosphate | cytoplasm | - | RKI1 | -
transketolase 1 | D-xylulose 5-phosphate + ribose-5-phosphate <-> glyceraldehyde 3-phosphate + sedoheptulose 7-phosphate | cytoplasm | - | TKL2 or TKL1 | -
transaldolase | glyceraldehyde 3-phosphate + sedoheptulose 7-phosphate <-> D-erythrose 4-phosphate + D-fructose 6-phosphate | cytoplasm | - | NQM1 or TAL1 | -
transketolase 2 | D-erythrose 4-phosphate + D-xylulose 5-phosphate <-> D-fructose 6-phosphate + glyceraldehyde 3-phosphate | cytoplasm | - | TKL2 or TKL1 | -
ribokinase | ATP + D-ribose -> ADP + H+ + ribose-5-phosphate | cytoplasm | - | RBK1 | -
D-Gluconate:NADP+ 5-oxidoreductase | H+ + NADPH + 5-dehydro-D-gluconate -> NADP(+) + D-gluconate | cytoplasm | - | - | -
glucose 6-phosphate dehydrogenase | D-glucose 6-phosphate + NADP(+) -> 6-O-phosphono-D-glucono-1,5-lactone + H+ + NADPH | cytoplasm | - | ZWF1 | -
6-phosphogluconolactonase | 6-O-phosphono-D-glucono-1,5-lactone + H2O -> 6-phospho-D-gluconate + H+ | cytoplasm | - | SOL4 or SOL3 | -
phosphogluconate dehydrogenase | 6-phospho-D-gluconate + NADP(+) -> CO2 + D-ribulose 5-phosphate + NADPH | cytoplasm | - | GND2 or GND1 | -
ribulose 5-phosphate 3-epimerase | D-ribulose 5-phosphate <-> D-xylulose 5-phosphate | cytoplasm | - | RPE1 | -
6-phosphogluconate phosphatase | 6-phospho-D-gluconate + H2O -> phosphate + D-gluconate | cytoplasm | - | - | -

Genes: SOL4, SOL3, RBK1, ZWF1, PGM2, PGM1, GND2, GND1, PRM15, PRS1, PRS2, PRS3, PRS4, PRS5, RKI1, RPE1, NQM1, TAL1, TKL2, TKL1